Pyrimidine metabolism in Pseudomonas citronellolis
Subsystem of Pseudomonas_citronellolis_P3B5_SEED_model (roschlec/phdproject), a genome-scale metabolic model of Pseudomonas citronellolis. It holds 43 reactions and 51 genes.
The model file names no subsystems; reactions are grouped by the subsystem or pathway that their identifiers have in BiGG, VMH, KEGG or MetaCyc, so a group may be only a fragment of its pathway.

1. ATP:CMP phosphotransferase, EC 2.7.4.14, 2.7.4.25
   ATP + CMP + H+ <-> ADP + CDP  (cytosol_0)
   Genes: fig|53408.12.peg.1701

2. 2'-Deoxycytidine diphosphate:oxidized-thioredoxin 2'-oxidoreductase, EC 1.17.4.1
   CDP + trdrd -> H2O + dCDP + trdox  (cytosol_0)
   Genes: fig|53408.12.peg.4209 or fig|53408.12.peg.4208

3. ATP dCDP phosphotransferase, EC 2.7.4.6
   ATP + dCDP <-> ADP + dCTP  (cytosol_0)
   Genes: fig|53408.12.peg.4959

4. dCTP aminohydrolase, EC 3.5.4.13
   H2O + H+ + dCTP -> NH3 + dUTP  (cytosol_0)
   Genes: fig|53408.12.peg.1438

5. ATP dUDP phosphotransferase, EC 2.7.4.6
   ATP + dUDP <-> ADP + dUTP  (cytosol_0)
   Genes: fig|53408.12.peg.4959

6. dUTP nucleotidohydrolase, EC 3.6.1.19, 3.6.1.23
   H2O + dUTP -> PPi + 2 H+ + dUMP  (cytosol_0)
   Genes: fig|53408.12.peg.6045 or fig|53408.12.peg.3258

7. ATP dUMP phosphotransferase, EC 2.7.4.4, 2.7.4.9
   ATP + H+ + dUMP <-> ADP + dUDP  (cytosol_0)
   Genes: fig|53408.12.peg.6055 or fig|53408.12.peg.1602

8. 2 Deoxyuridine 5 monophosphate phosphohydrolase, EC 3.1.3.5
   H2O + dUMP -> Phosphate + Deoxyuridine  (cytosol_0)
   Genes: fig|53408.12.peg.3852 or fig|53408.12.peg.4708

9. deoxyuridine:orthophosphate 2-deoxy-D-ribosyltransferase, EC 2.4.2.1, 2.4.2.23, 2.4.2.3
   Phosphate + Deoxyuridine <-> Uracil + deoxyribose-1-phosphate  (cytosol_0)
   Genes: fig|53408.12.peg.5946

10. uracil hydro lyase adding D ribose 5 phosphatepseudouridine 5 phosphate forming, EC 3.2.-.-, 4.2.1.70
   Uracil + ribose-5-phosphate -> H2O + Pseudouridine 5'-phosphate  (cytosol_0)
   Genes: (fig|53408.12.peg.5393 and (fig|53408.12.peg.1793 or fig|53408.12.peg.4317)) or (fig|53408.12.peg.2212 and fig|53408.12.peg.1968 and fig|53408.12.peg.4543 and fig|53408.12.peg.1056 and fig|53408.12.peg.933 and fig|53408.12.peg.1689)

11. UMP diphosphate phospho alpha D ribosyltransferase, EC 2.4.2.9
   Uracil + PRPP -> PPi + H+ + UMP  (cytosol_0)
   Genes: fig|53408.12.peg.552 and (fig|53408.12.peg.552 or fig|53408.12.peg.5242)

12. Uridine 5'-monophosphate phosphohydrolase, EC 3.1.3.5
   H2O + UMP -> Phosphate + Uridine  (cytosol_0)
   Genes: fig|53408.12.peg.3852

13. ATP UMP phosphotransferase, EC 2.7.4.14, 2.7.4.22, 2.7.4.4
   ATP + H+ + UMP <-> ADP + UDP  (cytosol_0)
   Genes: fig|53408.12.peg.4785 or (fig|53408.12.peg.1602 or fig|53408.12.peg.6055)

14. thymidine phosphate deoxy alpha D ribosyltransferase, EC 2.4.2.2, 2.4.2.4
   Phosphate + Thymidine <-> Thymine + deoxyribose-1-phosphate  (cytosol_0)
   Genes: fig|53408.12.peg.1061 or fig|53408.12.peg.1086

15. 5,10-Methylenetetrahydrofolate:dUMP C-methyltransferase, EC 2.1.1.45
   5-10-Methylenetetrahydrofolate + dUMP -> dTMP + Dihydrofolate  (cytosol_0)
   Genes: fig|53408.12.peg.489

16. Thymidylate 5'-phosphohydrolase, EC 3.1.3.35, 3.1.3.5
   H2O + dTMP -> Phosphate + Thymidine  (cytosol_0)
   Genes: fig|53408.12.peg.3852

17. ATP:dTMP phosphotransferase, EC 2.7.4.12, 2.7.4.13, 2.7.4.9
   ATP + H+ + dTMP <-> ADP + dTDP  (cytosol_0)
   Genes: fig|53408.12.peg.1982

18. ATP dTDP phosphotransferase, EC 2.7.4.6
   ATP + dTDP <-> ADP + TTP  (cytosol_0)
   Genes: fig|53408.12.peg.4959

19. ATP dCMP phosphotransferase, EC 2.7.4.14, 2.7.4.25
   ATP + H+ + dCMP <-> ADP + dCDP  (cytosol_0)
   Genes: fig|53408.12.peg.1701

20. NADPH oxidized thioredoxin oxidoreductase, EC 1.6.4.5, 1.8.1.9
   NADPH + H+ + trdox <-> NADP + trdrd  (cytosol_0)
   Genes: fig|53408.12.peg.3813 or fig|53408.12.peg.5097 or fig|53408.12.peg.4444

21. 2 Deoxyuridine 5 triphosphate oxydized thioredoxin 2 oxidoreductase, EC 1.17.4.2
   CTP + trdrd -> H2O + dCTP + trdox  (cytosol_0)
   Genes: fig|53408.12.peg.2511

22. 2 Deoxyuridine 5 triphosphate oxydized thioredoxin 2 oxidoreductase, EC 1.17.4.2
   UTP + trdrd -> H2O + dUTP + trdox  (cytosol_0)
   Genes: fig|53408.12.peg.2511

23. 2 Deoxyuridine 5 diphosphate oxidized thioredoxin 2 oxidoreductase, EC 1.17.4.1
   UDP + trdrd -> H2O + dUDP + trdox  (cytosol_0)
   Genes: fig|53408.12.peg.4209 or fig|53408.12.peg.4208

24. ATP CDP phosphotransferase, EC 2.7.4.6
   ATP + CDP <-> ADP + CTP  (cytosol_0)
   Genes: fig|53408.12.peg.4959

25. UTP:ammonia ligase(ADP-forming), EC 6.3.4.2
   ATP + NH3 + UTP <-> ADP + Phosphate + CTP + 2 H+  (cytosol_0)
   Genes: (fig|53408.12.peg.3243 or fig|53408.12.peg.4721) or fig|53408.12.peg.1422

26. CTP aminohydrolase, EC 3.5.4.13
   H2O + CTP + H+ -> NH3 + UTP  (cytosol_0)
   Genes: fig|53408.12.peg.1438

27. UTP L glutamine amido ligase ADP forming, EC 6.3.4.2
   H2O + ATP + L-Glutamine + UTP -> ADP + Phosphate + L-Glutamate + CTP + 2 H+  (cytosol_0)
   Genes: (fig|53408.12.peg.4721 or fig|53408.12.peg.3243) or fig|53408.12.peg.1422

28. ATP UDP phosphotransferase, EC 2.7.4.6
   ATP + UDP <-> ADP + UTP  (cytosol_0)
   Genes: fig|53408.12.peg.4959

29. 2'-Deoxycytidine 5'-monophosphate phosphohydrolase, EC 3.1.3.-, 3.1.3.5
   H2O + dCMP -> Phosphate + Deoxycytidine  (cytosol_0)
   Genes: fig|53408.12.peg.3852

30. Deoxycytidine aminohydrolase, EC 3.5.4.14, 3.5.4.5
   H2O + H+ + Deoxycytidine -> NH3 + Deoxyuridine  (cytosol_0)
   Genes: fig|53408.12.peg.3459 or fig|53408.12.peg.2065

31. Cytosine aminohydrolase, EC 3.5.4.1
   H2O + H+ + Cytosine -> NH3 + Uracil  (cytosol_0)
   Genes: fig|53408.12.peg.5057

32. Orotidine 5 phosphate diphosphate phospho alpha D ribosyl transferase, EC 2.4.2.10
   PRPP + Orotate -> PPi + H+ + Orotidylic acid  (cytosol_0)
   Genes: fig|53408.12.peg.6050 or fig|53408.12.peg.1799

33. orotidine 5 phosphate carboxy lyase UMP forming, EC 4.1.1.23
   H+ + Orotidylic acid -> CO2 + UMP  (cytosol_0)
   Genes: fig|53408.12.peg.2022

34. (S)-Dihydroorotate amidohydrolase, EC 3.5.2.3
   H2O + S-Dihydroorotate <-> H+ + N-Carbamoyl-L-aspartate  (cytosol_0)
   Genes: (fig|53408.12.peg.1420 or fig|53408.12.peg.550) or fig|53408.12.peg.5824

35. Cytidine-5'-monophosphate phosphohydrolase, EC 3.1.3.5, 3.1.3.91
   H2O + CMP -> Phosphate + Cytidine  (cytosol_0)
   Genes: fig|53408.12.peg.3852

36. ITP:cytidine 5'-phosphotransferase, EC 2.7.1.48
   ITP + Cytidine <-> CMP + H+ + IDP  (cytosol_0)
   Genes: fig|53408.12.peg.1701

37. Cytidine aminohydrolase, EC 3.5.4.5
   H2O + H+ + Cytidine -> NH3 + Uridine  (cytosol_0)
   Genes: fig|53408.12.peg.2065 or fig|53408.12.peg.3459

38. 5-Methylcytosine aminohydrolase, EC 3.5.4.1
   H2O + H+ + 5-Methylcytosine -> NH3 + Thymine  (cytosol_0)
   Genes: fig|53408.12.peg.5057

39. P1 P4 bis5 uridyl tetraphosphate uridylohydrolase, EC 3.6.1.17
   H2O + UppppU -> UTP + H+ + UMP  (cytosol_0)
   Genes: fig|53408.12.peg.1517 or fig|53408.12.peg.737

40. hydrogen carbonate L glutamine amido ligase ADP forming carbamate phosphorylating, EC 6.3.5.5
   H2O + 2 ATP + L-Glutamine + H2CO3 -> 2 ADP + Phosphate + L-Glutamate + 2 H+ + Carbamoylphosphate  (cytosol_0)
   Genes: fig|53408.12.peg.5407 and fig|53408.12.peg.5409

41. Carbamoyl-phosphate:L-aspartate carbamoyltransferase, EC 2.1.3.2
   L-Aspartate + Carbamoylphosphate -> Phosphate + H+ + N-Carbamoyl-L-aspartate  (cytosol_0)
   Genes: fig|53408.12.peg.2094 or fig|53408.12.peg.551

42. 5,6-Dihydrouracil amidohydrolase, EC 3.5.2.2
   H2O + Hydrouracil -> H+ + 3-Ureidopropanoate  (cytosol_0)
   Genes: fig|53408.12.peg.4428

43. 5,6-Dihydrothymine amidohydrolase, EC 3.5.2.2
   H2O + Dihydrothymine -> H+ + 3-Ureidoisobutyrate  (cytosol_0)
   Genes: fig|53408.12.peg.4428